Tryptophan metabolism in Homo sapiens
Subsystem of simpleRev_recon3 (sysbiolux/ISB705MetabolicNetworkModeling), a genome-scale metabolic model of Homo sapiens. It holds 45 reactions and 45 genes.

1. Acetyl Coenzyme A C-Acetyltransferase, Mitochondrial (ACACT1rm), EC 2.3.1.9
   2 Acetyl Coenzyme A -> Coenzyme A + Acetoacetyl Coenzyme A  (mitochondrion)
   Genes: (HADHA and HADHB) or ACAT1

2. 3-Hydroxyacyl Coenzyme A Dehydrogenase (Acetoacetyl Coenzyme A), Mitochondrial (HACD1m), EC 1.1.1.35
   Proton + Nicotinamide Adenine Dinucleotide - Reduced + Acetoacetyl Coenzyme A <-> Nicotinamide Adenine Dinucleotide + (S)-3-Hydroxybutanoyl Coenzyme A  (mitochondrion)
   Genes: (HSD17B10) or (HADH) or (HADHA and HADHB)
   Evidence: PMID 17143551, 17143552
   Note: Same as EC 1.1.1.157 SAB mito. some physiological

3. 3-Hydroxyacyl Coenzyme A Dehydratase (3-Hydroxybutanoyl Coenzyme A), Mitochondrial (ECOAH1m), EC 4.2.1.17
   (S)-3-Hydroxybutanoyl Coenzyme A <-> Water + Crotonoyl Coenzyme A  (mitochondrion)
   Genes: AUH or (HADHA and HADHB) or ECHS1
   Evidence: PMID 7558027

4. Aldehyde Dehydrogenase (Indole-3-Acetaldehyde, NAD), Mitochondrial (ALDD20xm), EC 1.2.1.3
   Water + Nicotinamide Adenine Dinucleotide + Indol-3-Ylacetaldehyde -> 2 Proton + Nicotinamide Adenine Dinucleotide - Reduced + Indole-3-Acetate  (mitochondrion)
   Genes: ALDH1B1 or ALDH4A1 or ALDH2 or ALDH4A1
   Evidence: PMID 18983992, 18983993, 6377948
   Note: NCD. Presence of cytoplasmic and mitochondrial isozymes of human aldehyde dehydrogenase (E.C. 1.2.1.3). Genetic ref. 8621661 for Delta-1-pyrroline-5-carboxylate dehydrogenase

5. 3-Hydroxyacyl Coenzyme A Dehydratase (3-Hydroxybutanoyl Coenzyme A) (Perioxisome) (ECOAH1x), EC 4.2.1.17
   Water + Crotonoyl Coenzyme A -> (S)-3-Hydroxybutanoyl Coenzyme A  (peroxisome)
   Genes: ECH1 or EHHADH
   Evidence: PMID 7558027

6. 3-Hydroxyacyl Coenzyme A Dehydrogenase (Acetoacetyl Coenzyme A), Peroxisomal (HACD1x), EC 1.1.1.35
   Nicotinamide Adenine Dinucleotide + (S)-3-Hydroxybutanoyl Coenzyme A -> Proton + Nicotinamide Adenine Dinucleotide - Reduced + Acetoacetyl Coenzyme A  (peroxisome)
   Genes: EHHADH or HSD17B4
   Evidence: PMID 10319576, 11111079
   Note: Same as EC 1.1.1.157 SAB x

7. Glutaryl Coenzyme A Dehydrogenase, Mitochondrial (GLUTCOADHm), EC 1.3.99.7
   Proton + Glutaryl Coenzyme A + Flavin Adenine Dinucleotide Oxidized -> Carbon Dioxide + Crotonoyl Coenzyme A + Flavin Adenine Dinucleotide Reduced  (mitochondrion)
   Genes: GCDH or GCDH
   Note: SAB use of FAD is not certain

8. L-Tryptophan Decarboxy-Lyase (LTDCL), EC 4.1.1.28
   Proton + L-Tryptophan -> Carbon Dioxide + Tryptamine  (cytosol)
   Genes: DDC
   Evidence: PMID 9924972

9. Tryptamine:Oxygen Oxidoreductase (Deaminating) (Flavin-Containing) (TRYPTAOX), EC 1.4.3.4
   Water + Oxygen + Tryptamine -> Hydrogen Peroxide + Ammonium + Indol-3-Ylacetaldehyde  (cytosol)
   Genes: MAOB or AOC1 or MAOA or AOC2 or AOC2
   Evidence: PMID 15035803, 8920635, 9653080, 9924972

10. Aldehyde Dehydrogenase (Indole-3-Acetaldehyde, NAD) (ALDD20x), EC 1.2.1.3
   Water + Nicotinamide Adenine Dinucleotide + Indol-3-Ylacetaldehyde -> 2 Proton + Nicotinamide Adenine Dinucleotide - Reduced + Indole-3-Acetate  (cytosol)
   Genes: ALDH1A1 or ALDH1A2 or ALDH7A1 or ALDH1A2 or ALDH9A1 or ALDH3A2 or ALDH1A2
   Evidence: PMID 18983992, 18983993, 9884322
   Note: NCD. The formation rate of IAA from IAL was used to measure ALDH activity (9884322). Another ref. 2437936 for human blood aldehyde dehydrogenase

11. L-Tryptophan, Tetrahydrobiopterin:Oxygen Oxidoreductase (5-Hydroxylating) (TRPHYDRO2), EC 1.14.16.4
   Oxygen + 5,6,7,8-Tetrahydrobiopterin + L-Tryptophan -> 5-Hydroxy-L-Tryptophan + 4A-Hydroxytetrahydrobiopterin  (cytosol)
   Genes: TPH1 or TPH2
   Evidence: PMID 10727395, 12379098
   Note: SAB unlumped version of TRPHYDRO1

12. 5-Hydroxy-L-Tryptophan Decarboxy-Lyase (5HLTDL), EC 4.1.1.28
   Proton + 5-Hydroxy-L-Tryptophan -> Carbon Dioxide + Serotonin  (cytosol)
   Genes: DDC
   Evidence: PMID 1540578

13. 5-Hydroxytryptamine:Oxygen Oxidoreductase (Deaminating) (Flavin-Containing) (5HOXINOXDA), EC 1.4.3.4
   Water + Oxygen + Serotonin -> Hydrogen Peroxide + Ammonium + (5-Hydroxyindol-3-Yl)Acetaldehyde  (cytosol)
   Genes: MAOA or MAOB
   Evidence: PMID 11134050, 15035803, 8920635, 9653080

14. 5-Hydroxyindoleacetaldehyde:Oxygen Oxidoreductase (5HOXINDACTO2OX), EC 1.2.3.1
   Water + Oxygen + (5-Hydroxyindol-3-Yl)Acetaldehyde -> Hydrogen Peroxide + Proton + 5-Hydroxyindoleacetate  (cytosol)
   Genes: AOX1
   Evidence: PMID 11306106
   Note: SAB questionable--balanced, but h2o2 production is based on an obscure comment in entrez

15. 5-Hydroxyindoleacetaldehyde:NAD+ Oxidoreductase (r0758), EC 1.2.1.3
   Water + Nicotinamide Adenine Dinucleotide + (5-Hydroxyindol-3-Yl)Acetaldehyde <-> 2 Proton + Nicotinamide Adenine Dinucleotide - Reduced + 5-Hydroxyindoleacetate  (cytosol)
   Genes: ALDH3A2 or ALDH2 or ALDH1B1 or ALDH9A1 or ALDH7A1
   Evidence: PMID 8155713, 8605195

16. Alcohol Dehydrogenase (RE1711C), EC 1.1.1.1
   Nicotinamide Adenine Dinucleotide Phosphate + 5-Hydroxytryptophol <-> Proton + Nicotinamide Adenine Dinucleotide Phosphate - Reduced + (5-Hydroxyindol-3-Yl)Acetaldehyde  (cytosol)
   Evidence: PMID 10336614

17. Acetyl Coenzyme A:Aralkylamine N-Acetyltransferase (SRTNACT), EC 2.3.1.87
   Serotonin + Acetyl Coenzyme A -> Proton + Coenzyme A + N-Acetylserotonin  (cytosol)
   Genes: AANAT
   Evidence: PMID 8661026

18. S-Adenosyl-L-Homocysteine:N-Acetylserotonin O-Methyltransferase (ACSRTNMT), EC 2.1.1.4
   S-Adenosyl-L-Methionine + N-Acetylserotonin -> Proton + S-Adenosyl-L-Homocysteine + Melatonin  (cytosol)
   Genes: ASMT
   Evidence: PMID 8397829

19. Melatonin:Oxygen 2, 3-Dioxygenase (Indole-Decyclizing) (MELATN23DOX), EC 1.13.11.42
   Oxygen + Melatonin -> Formyl-N-Acetyl-5-Methoxykynurenamine  (cytosol)
   Genes: IDO1
   Evidence: PMID 4814344

20. Melatonin:NADP Oxidoreductase (MELATNOX), EC 1.14.14.1
   Oxygen + Proton + Nicotinamide Adenine Dinucleotide Phosphate - Reduced + Melatonin -> Water + Nicotinamide Adenine Dinucleotide Phosphate + 6-Hydroxymelatonin  (cytosol)
   Genes: CYP2C19 or CYP1A1 or CYP1B1 or CYP1A2
   Evidence: PMID 15616152
   Note: SAB made up name

21. RE2426 (RE2426C), EC 3.4.21.59
   Water + Melatonin <-> 2 Proton + 6-Hydroxymelatonin  (cytosol)
   Evidence: PMID 12044950

22. RE2439 (RE2439C), EC 2.5.1.18
   4 Proton + 3 Melatonin + 4 Superoxide -> 2 Water + 3 Formyl-N-Acetyl-5-Methoxykynurenamine  (cytosol)
   Evidence: PMID 12044950

23. L-Tryptophan:Oxygen 2, 3-Oxidoreductase (Decyclizing) (TRPO2), EC 1.13.11.11
   Oxygen + L-Tryptophan -> N-Formyl-L-Kynurenine  (cytosol)
   Genes: TDO2 or IDO2 or IDO1
   Evidence: PMID 8666386

24. N-Formyl-L-Kynurenine Amidohydrolase (FKYNH), EC 3.5.1.9
   Water + N-Formyl-L-Kynurenine -> Proton + Formate + L-Kynurenine  (cytosol)
   Genes: AFMID

25. Kynureninase (KYN), EC 3.7.1.3
   Water + L-Kynurenine -> Proton + L-Alanine + Anthranilate  (cytosol)
   Genes: KYNU
   Evidence: PMID 9180257

26. Kynurenine 3-Monooxygenase (KYN3OX), EC 1.14.13.9
   Oxygen + Proton + Nicotinamide Adenine Dinucleotide Phosphate - Reduced + L-Kynurenine -> Water + Nicotinamide Adenine Dinucleotide Phosphate + 3-Hydroxy-L-Kynurenine  (cytosol)
   Genes: KMO
   Evidence: PMID 9237672

27. 3-Hydroxy-L-Kynurenine:2-Oxoglutarate Aminotransferase (3HKYNAKGAT), EC 2.6.1.7
   2-Oxoglutarate + 3-Hydroxy-L-Kynurenine -> L-Glutamate + 4-(2-Amino-3-Hydroxyphenyl)-2,4-Dioxobutanoate  (cytosol)
   Genes: AADAT or KYAT1 or AADAT
   Evidence: PMID 13357462

28. Spontaneous Reaction (r0647), EC 2.7.1.11
   4-(2-Amino-3-Hydroxyphenyl)-2,4-Dioxobutanoate -> Water + Xanthurenic Acid  (cytosol)
   Evidence: PMID 18124509, 6027578

29. Kynurenine-Oxoglutarate Transaminase (RE2349C), EC 2.6.1.7
   2-Oxoglutarate + 3-Hydroxy-L-Kynurenine <-> Water + L-Glutamate + Xanthurenic Acid  (cytosol)
   Genes: KYAT1
   Evidence: PMID 10559215, 8908429
   Note: IT - removed H[c] on right hand side even though no charged formula for Kegg compound but same as reaction RE1233C

30. Kynurenine-Oxoglutarate Transaminase (RE1233C), EC 2.6.1.7
   2-Oxoglutarate + L-Kynurenine <-> Water + L-Glutamate + Kynurenic Acid  (cytosol)
   Genes: KYAT1
   Evidence: PMID 10756023
   Note: IT - removed H[c] on right hand side

31. 3-Hydroxy-L-Kynurenine Hydrolase (HKYNH), EC 3.7.1.3
   Water + 3-Hydroxy-L-Kynurenine -> 3-Hydroxyanthranilate + L-Alanine  (cytosol)
   Genes: KYNU
   Evidence: PMID 9180257

32. 3-Hydroxyanthranilate 3, 4-Dioxygenase (3HAO), EC 1.13.11.6
   Oxygen + 3-Hydroxyanthranilate -> Proton + Cis,Cis-2-Amino-3-(3-Oxoprop-1-Enyl)But-2-Enedioate  (cytosol)
   Genes: HAAO
   Evidence: PMID 7514594

33. Picolinic Acid Decarboxylase (PCLAD), EC 4.1.1.45
   Proton + Cis,Cis-2-Amino-3-(3-Oxoprop-1-Enyl)But-2-Enedioate -> Carbon Dioxide + 2-Aminomuconate 6-Semialdehyde  (cytosol)
   Genes: ACMSD
   Evidence: PMID 12140278

34. 2-Aminomuconate Semialdehyde:NAD+ 6-Oxidoreductase (r0645), EC 1.2.1.32
   Water + Nicotinamide Adenine Dinucleotide + 2-Aminomuconate 6-Semialdehyde -> 2 Proton + Nicotinamide Adenine Dinucleotide - Reduced + 2-Aminomuconate  (cytosol)

35. 2-Aminomuconate Reductase (AMCOXO), EC 1.5.1.-
   Water + Proton + Nicotinamide Adenine Dinucleotide Phosphate - Reduced + 2-Aminomuconate -> Ammonium + Nicotinamide Adenine Dinucleotide Phosphate + 2-Oxoadipate  (cytosol)
   Note: not sure about name NCD

36. 2-Oxoadipate Shuttle (Cytosol/Mitochondria) (2OXOADPTm)
   2-Oxoglutarate [mitochondrion] + 2-Oxoadipate [cytosol] <-> 2-Oxoglutarate [cytosol] + 2-Oxoadipate [mitochondrion]
   Genes: SLC25A21
   Evidence: PMID 11083877
   Note: SAB PMID 11083877

37. L-Kynurenine:2-Oxoglutarate Aminotransferase (KYNAKGAT), EC 2.6.1.7
   2-Oxoglutarate + L-Kynurenine -> L-Glutamate + 4-(2-Aminophenyl)-2,4-Dioxobutanoate  (cytosol)
   Genes: AADAT or KYAT1 or AADAT
   Evidence: PMID 15016471

38. 4- (2-Aminophenyl)-2, 4-Dioxobutanoate Dehydratase (KYNATESYN), EC 2.6.1.64
   4-(2-Aminophenyl)-2,4-Dioxobutanoate -> Water + Kynurenic Acid  (cytosol)
   Evidence: PMID 15016471, 16008534
   Note: SAB  name is a guess

39. RE0549 (RE0549C)
   2-Aminomuconate 6-Semialdehyde <-> Water + Proton + Picolinic Acid  (cytosol)
   Evidence: PMID 9291104

40. Quinolinate Synthase (Eukaryotic) (QUILSYN)
   Cis,Cis-2-Amino-3-(3-Oxoprop-1-Enyl)But-2-Enedioate -> Water + Proton + Quinolinic Acid  (cytosol)
   Evidence: PMID 12140278
   Note: SAB mechanism is unclear non-enzymatic

41. L-Formylkynurenine Hydrolase (LFORKYNHYD), EC 3.7.1.3
   Water + N-Formyl-L-Kynurenine -> Proton + L-Alanine + N-Formylanthranilate  (cytosol)
   Genes: KYNU
   Note: SAB changed to L form

42. N-Formylanthranilate Amidohydrolase (r0239), EC 3.5.1.9
   Water + N-Formylanthranilate -> Proton + Formate + Anthranilate  (cytosol)
   Genes: AFMID
   Evidence: PMID 4140137, 4190298

43. Glutaryl Coenzyme A: (Acceptor) 2, 3-Oxidoreductase (Decarboxylating) (r0541), EC 1.3.99.7
   Proton + Glutaryl Coenzyme A + Ubiquinone-10 -> Carbon Dioxide + Crotonoyl Coenzyme A + Ubiquinol-10  (mitochondrion)
   Genes: GCDH
   Evidence: PMID 3081514

44. Catechol O-Methyltransferase (RE2562C), EC 2.1.1.6
   S-Adenosyl-L-Methionine + 5-Hydroxytryptophol -> Proton + S-Adenosyl-L-Homocysteine + 5-Methoxytryptophol  (cytosol)
   Evidence: PMID 11821057, 7743212

45. Acetyl Coenzyme A C-Acetyltransferase (ACACT1r), EC 2.3.1.9
   2 Acetyl Coenzyme A <-> Coenzyme A + Acetoacetyl Coenzyme A  (cytosol)
   Genes: KRT17
   Note: JLR- reversible form of ACACT1

Genes: SLC25A21, HAAO, AADAT, KYAT1, DDC, AOX1, MAOA, MAOB, HADHA, HADHB, ACAT1, ASMT, ALDH1A1, ALDH1A2, ALDH7A1, ALDH9A1, ALDH3A2, ALDH1B1, ALDH4A1, ALDH2, AUH, ECHS1, ECH1, EHHADH, AFMID, GCDH, HSD17B10, HADH, HSD17B4, KYNU, KMO, IDO1, CYP2C19, CYP1A1, CYP1B1, CYP1A2, ACMSD, AANAT, TPH1, TPH2, TDO2, IDO2, AOC1, AOC2, KRT17